A KEGG organism pathway
Organism: Pseudomonas aeruginosa RP73 (Prokaryotes > Bacteria > other Gammaproteobacteria > Pseudomonas)
Projected from a reference pathway through KEGG orthologs, so not all of it need apply to this organism.

[Reactions]
(3S,6R)-6-Isopropenyl-3-methyl-2-oxo-oxepanone => (5R)-6-Hydroxy-5-isopropenyl-2-methylhexanoate. (3S,6R)-6-Isopropenyl-3-methyl-2-oxo-oxepanone + H2O <=> (5R)-6-Hydroxy-5-isopropenyl-2-methylhexanoate (R06391, EC 3.1.1.83). Catalysed by epsilon-lactone hydrolase: M062_10905.
(4R,7R)-4-Isopropenyl-7-methyl-2-oxo-oxepanone => (3R)-6-Hydroxy-3-isopropenyl-heptanoate. (4R,7R)-4-Isopropenyl-7-methyl-2-oxo-oxepanone + H2O <=> (3R)-6-Hydroxy-3-isopropenyl-heptanoate (R06390, EC 3.1.1.83). Catalysed by epsilon-lactone hydrolase: M062_10905.
Perillyl aldehyde => Perillic acid. Perillyl aldehyde + H2O + NAD+ <=> Perillic acid + NADH + H+ (R06366, EC 1.2.1.3). Catalysed by aldehyde dehydrogenase (NAD+): M062_25845.
(3S,6S)-6-Isopropenyl-3-methyl-2-oxo-oxepanone => (5S)-6-Hydroxy-5-isopropenyl-2-methylhexanoate. (3S,6S)-6-Isopropenyl-3-methyl-2-oxo-oxepanone + H2O <=> (5S)-6-Hydroxy-5-isopropenyl-2-methylhexanoate (R06393, EC 3.1.1.83). Catalysed by epsilon-lactone hydrolase: M062_10905.
(4S,7R)-4-Isopropenyl-7-methyl-2-oxo-oxepanone => (3S)-6-Hydroxy-3-isopropenyl-heptanoate. (4S,7R)-4-Isopropenyl-7-methyl-2-oxo-oxepanone + H2O <=> (3S)-6-Hydroxy-3-isopropenyl-heptanoate (R06392, EC 3.1.1.83). Catalysed by epsilon-lactone hydrolase: M062_10905.

Name of this pathway: Limonene and pinene degradation - Pseudomonas aeruginosa RP73
KEGG pathway prp00903
Class: Metabolism > Metabolism of terpenoids and polyketides
